Glutathione metabolism in an organism or community that the file does not name
Subsystem of 997_or_mb1_mdr_rdr_dp_mb2_lib_bz_fix (JorgeAEP/JorgeEspejel_MasterThesis), a genome-scale metabolic model of an organism or community that the file does not name. It holds 3 reactions and 7 genes.
The model file names no subsystems; reactions are grouped by the subsystem or pathway that their identifiers have in BiGG, VMH, KEGG or MetaCyc, so a group may be only a fragment of its pathway.

1. Glutathione peridoxase (GTHPi), EC 1.11.1.9
   2 Reduced glutathione + Hydrogen peroxide → Oxidized glutathione + 2 H2O  (cytosol)
   Genes: HOBPFJ_02130 or HOBPFJ_02822 or HOBPFJ_05492

2. Glutathione hydralase (periplasmic) (GTHRDH_syn), EC 3.4.19.13
   Reduced glutathione + H2O → Cys Gly + L-Glutamate  (cytosol)
   Genes: HOBPFJ_00169

3. 5-Oxoproline amidohydrolase (ATP-hydrolysing) (ir) (OPAH), EC 3.5.2.9
   5-Oxoproline + ATP + 2 H2O → ADP + L-Glutamate + H+ + Phosphate  (cytosol)
   Genes: HOBPFJ_01194 or HOBPFJ_01195 or HOBPFJ_01196